One subsystem of Path2Models BMID000000140844, a genome-scale metabolic model of Owenweeksia hongkongensis (strain DSM 17368 / JCM 12287 / NRRL B-23963): 10 reactions and 11 genes.
The model assigns no subsystems; reactions are grouped by the KEGG pathway of their KEGG reaction, so a group may be only a fragment of its pathway. Arrows are two-way because the pipeline did not curate directions.

1. ATP:FMN adenylyltransferase, EC 2.7.7.2
   H(+) + ATP + flavin mononucleotide <-> diphosphate(3-) + FAD  (intracellular)
   Genes: Oweho_2861 or MetaCyc_GHWV_2636_MONOMER or MetaCyc_GHWV_2860_MONOMER

2. GTP 7,8-8,9-dihydrolase (diphosphate-forming), EC 3.5.4.25
   3 H2O + GTP <-> 2 H(+) + diphosphate(3-) + formate + 2,5-diamino-4-hydroxy-6-(5-phosphonatoribosylamino)pyrimidine(3-)  (intracellular)
   Genes: Oweho_0719 or MetaCyc_GHWV_719_MONOMER

3. 2,5-Diamino-6-hydroxy-4-(5-phosphoribosylamino)-pyrimidine 2-aminohydrolase, EC 3.5.4.26
   H(+) + H2O + 2,5-diamino-4-hydroxy-6-(5-phosphonatoribosylamino)pyrimidine(3-) <-> NH4(+) + 5-amino-6-(5-phospho-D-ribosylamino)uracil  (intracellular)
   Genes: Oweho_0936 or MetaCyc_GHWV_936_MONOMER

4. 5-amino-6-(5-phosphoribitylamino)uracil:NADP+ 1'-oxidoreductase, EC 1.1.1.193
   H(+) + 5-amino-6-(5-phospho-D-ribosylamino)uracil + NADPH <-> 5-amino-6-(5-phospho-D-ribitylamino)uracil + NADP(+)  (intracellular)
   Genes: Oweho_0936 or MetaCyc_GHWV_936_MONOMER

5. R07280, EC 3.1.3.-
   5-amino-6-(D-ribitylamino)uracil + phosphate <-> 5-amino-6-(5-phospho-D-ribitylamino)uracil + H2O  (intracellular)

6. D-ribulose 5-phosphate formate-lyase (L-3,4-dihydroxybutan-2-one 4-phosphate-forming), EC 4.1.99.12
   H(+) + 1-deoxy-L-glycero-tetrulose 4-phosphate + formate <-> D-ribulose 5-phosphate(2-)  (intracellular)
   Genes: Oweho_0719 or MetaCyc_GHWV_719_MONOMER

7. ATP:riboflavin 5'-phosphotransferase, EC 2.7.1.26
   H(+) + flavin mononucleotide + ADP <-> riboflavin + ATP  (intracellular)
   Genes: Oweho_2861 or MetaCyc_GHWV_2860_MONOMER

8. 6,7-Dimethyl-8-(1-D-ribityl)lumazine:6,7-dimethyl-8-(1-D-ribityl)lumazine 2,3-butanediyltransferase, EC 2.5.1.9
   H(+) + riboflavin + 5-amino-6-(D-ribitylamino)uracil <-> H(+) + 2 6,7-dimethyl-8-(1-D-ribityl)lumazine  (intracellular)
   Genes: Oweho_2198 or MetaCyc_GHWV_2197_MONOMER

9. 5-amino-6-(D-ribitylamino)uracil butanedionetransferase, EC 2.5.1.78, 2.5.1.9
   H(+) + 6,7-dimethyl-8-(1-D-ribityl)lumazine + 2 H2O + phosphate <-> H(+) + 1-deoxy-L-glycero-tetrulose 4-phosphate + 5-amino-6-(D-ribitylamino)uracil  (intracellular)
   Genes: Oweho_1061 or MetaCyc_GHWV_1061_MONOMER

10. CTP:riboflavin 5'-phosphotransferase, EC 2.7.1.161
   H(+) + CDP + flavin mononucleotide <-> riboflavin + CTP(3-)  (intracellular)
   Genes: Oweho_2861

Subsystem: Riboflavin metabolism